One subsystem of AGORA2 Staphylococcus aureus subsp aureus 71193, a genome-scale metabolic model of Staphylococcus aureus subsp aureus 71193, version 2.01: 4 reactions and 3 genes.

reaction | equation | compartment | EC | gene rule | PMID
Aminobutyraldehyde Dehydrogenase | 4-Aminobutanal + H2O + NAD+ -> 4-Aminobutanoate + 2 H+ + NADH | cytosol | 1.2.1.-, 1.2.1.19, 1.2.1.3 | ST398NM01_RS09370 or ST398NM01_RS10395 | -
4-Aminobutyraldehyde:nad[c]+ oxidoreductase | 4-Aminobutanal + H2O + NADP+ <-> 4-Aminobutanoate + 2 H+ + NADPH | cytosol | 1.2.1.3 | ST398NM01_RS10395 or ST398NM01_RS09370 | -
Aspartate 1-Decarboxylase | L-aspartate + H+ -> beta-alanine + CO2 | cytosol | 4.1.1.11, 4.1.1.15 | 1155084.3.2371.peg | -
Beta-Aminopropion Aldehyde:NAD+ Oxidoreductase | beta-Aminopropion aldehyde + H2O + NAD+ -> beta-alanine + 2 H+ + NADH | cytosol | - | ST398NM01_RS09370 or ST398NM01_RS10395 | -

Genes: ST398NM01_RS09370, ST398NM01_RS10395, 1155084.3.2371.peg

Subsystem: Beta-alanine metabolism